Organism: Rattus norvegicus
Category: Metabolic

Description:
A triglyceride (TG, triacylglycerol, TAG, or triacylglyceride) is an ester derived from glycerol and three fatty acids. Triglycerides are the main constituents of body fat in humans and other animals, as well as vegetable fat. They are also present in the blood to enable the bidirectional transference of adipose fat and blood glucose from the liver, and are a major component of human skin oils (Wikipedia). De novo biosynthesis of triglycerides is also known as the phosphatidic acid pathway, and it is mainly associated with the liver and adipose tissue. All membrane-localized enzymes are coloured dark green in the image. First, dihydroxyacetone phosphate (or glycerone phosphate) from glycolysis is used by the cytosolic enzyme glycerol-3-phosphate dehydrogenase [NAD(+)] to synthesize sn-glycerol 3-phosphate. Second, the mitochondrial outer membrane enzyme glycerol-3-phosphate acyltransferase esterifies an acyl-group to the sn-1 position of sn-glycerol 3-phosphate to form 1-acyl-sn-glycerol 3-phosphate (lysophosphatidic acid or LPA). The next three steps are localized to the endoplasmic reticulum membrane. The enzyme 1-acyl-sn-glycerol-3-phosphate acyltransferase converts LPA into phosphatidic acid (1,2-diacyl-sn-glycerol 3-phosphate) by esterifying an acyl-group to the sn-2 position of the glycerol backbone. Next, magnesium-dependent phosphatidate phosphatase catalyzes the conversion of phosphatidic acid into diacylglycerol. Last, the enzyme diacylglycerol O-acyltransferase synthesizes triacylglycerol from diacylglycerol and a fatty acyl-CoA.

Proteins:
Glycerol-3-phosphate dehydrogenase [NAD(+)] (Gpd1l, D3ZAP9); Glycerol-3-phosphate acyltransferase 2, mitochondrial (Gpat2, D3ZI76); 1-acylglycerol-3-phosphate O-acyltransferase 1; Lipin 2; Diacylglycerol O-acyltransferase 1 (Dgat1, Q9ERM3)

Metabolites:
Coenzyme A; DG(18:2(9Z,12Z)/18:3(9Z,12Z,15Z)/0:0); Dihydroxyacetone phosphate; Eicosapentaenoyl-CoA; Glycerol 3-phosphate; Hydrogen Ion; LPA(18:2(9Z,12Z)/0:0); Linoleoyl-CoA; NAD; NADH; PA(18:2(9Z,12Z)/18:3(9Z,12Z,15Z)); Phosphate; TG(18:2(9Z,12Z)/18:3(9Z,12Z,15Z)/20:5(5Z,8Z,11Z,14Z,17Z)); Water; alpha-Linolenoyl-CoA

Reactions and transport:
1. NADH + Dihydroxyacetone phosphate + Hydrogen Ion => NAD + Glycerol 3-phosphate; catalysed by Glycerol-3-phosphate dehydrogenase [NAD(+)], cytoplasmic (Gpd1l)
2. Linoleoyl-CoA + Glycerol 3-phosphate => Coenzyme A + LPA(18:2(9Z,12Z)/0:0); catalysed by Glycerol-3-phosphate acyltransferase 2, mitochondrial (Gpat2)
3. Transport: LPA(18:2(9Z,12Z)/0:0) [Mitochondrial Outer Membrane] => LPA(18:2(9Z,12Z)/0:0) [Endoplasmic Reticulum Membrane]
4. alpha-Linolenoyl-CoA + LPA(18:2(9Z,12Z)/0:0) => Coenzyme A + PA(18:2(9Z,12Z)/18:3(9Z,12Z,15Z)); catalysed by 1-acylglycerol-3-phosphate O-acyltransferase 1
5. PA(18:2(9Z,12Z)/18:3(9Z,12Z,15Z)) + Water => DG(18:2(9Z,12Z)/18:3(9Z,12Z,15Z)/0:0) + Phosphate; catalysed by Lipin 2
6. DG(18:2(9Z,12Z)/18:3(9Z,12Z,15Z)/0:0) + Eicosapentaenoyl-CoA => Coenzyme A + TG(18:2(9Z,12Z)/18:3(9Z,12Z,15Z)/20:5(5Z,8Z,11Z,14Z,17Z)); catalysed by Diacylglycerol O-acyltransferase (Dgat1)

Linked pathways:
Glycolysis via Dihydroxyacetone phosphate

Pathway: De Novo Triacylglycerol Biosynthesis TG(18:2(9Z,12Z)/18:3(9Z,12Z,15Z)/20:5(5Z,8Z,11Z,14Z,17Z)) (SMP0090701, PW091721)